One subsystem of matlab (LabFisUFV/lista-GEM), a genome-scale metabolic model of an organism or community that the file does not name: 4 reactions and 5 genes.
The model file names no subsystems; reactions are grouped by the subsystem or pathway that their identifiers have in BiGG, VMH, KEGG or MetaCyc, so a group may be only a fragment of its pathway.

1. acetyl-CoA C-acetyltransferase, EC 2.3.1.9
   2 acetyl-CoA -> acetoacetyl-CoA + coenzyme A  (cytoplasm)
   Genes: ODQ70042.1 or ODQ73140.1 or ODQ74452.1 or ODQ76795.1
   Note: Included by getModelFromHomology

2. hydroxymethylglutaryl CoA synthase, EC 2.3.3.10
   acetoacetyl-CoA + acetyl-CoA + H2O -> 3-hydroxy-3-methylglutaryl-CoA + coenzyme A + H+  (cytoplasm)
   Genes: ODQ73086.1
   Note: Included by getModelFromHomology

3. acetyl-CoA C-acetyltransferase, EC 2.3.1.9
   2 acetyl-CoA -> acetoacetyl-CoA + coenzyme A  (mitochondrion)
   Genes: ODQ70042.1 or ODQ73140.1 or ODQ74452.1 or ODQ76795.1
   Note: Included by getModelFromHomology

4. hydroxymethylglutaryl CoA synthase, EC 2.3.3.10
   acetoacetyl-CoA + acetyl-CoA + H2O -> 3-hydroxy-3-methylglutaryl-CoA + coenzyme A + H+  (mitochondrion)
   Genes: ODQ73086.1
   Note: Included by getModelFromHomology

Subsystem: Synthesis and degradation of ketone bodies